De Novo Triacylglycerol Biosynthesis TG(20:0/18:2(9Z,12Z)/16:1(9Z)) (PW170796)

Organism: Rattus norvegicus
Category: Metabolic
Propagated by homology from PW020082

Description
A triglyceride (TG, triacylglycerol, TAG, or triacylglyceride) is an ester derived from glycerol and three fatty acids. Triglycerides are the main constituents of body fat in humans and other animals, as well as vegetable fat. They are also present in the blood to enable the bidirectional transference of adipose fat and blood glucose from the liver, and are a major component of human skin oils. (Wikipedia) De novo biosynthesis of triglycerides is also known as the phosphatidic acid pathway, and it is mainly associated with the liver and adipose tissue. All membrane-localized enzymes are coloured dark green in the image. First, dihydroxyacetone phosphate (or glycerone phosphate) from glycolysis is used by the cytosolic enzyme glycerol-3-phosphate dehydrogenase [NAD(+)] to synthesize sn-glycerol 3-phosphate. Second, the mitochondrial outer membrane enzyme glycerol-3-phosphate acyltransferase esterifies an acyl-group to the sn-1 position of sn-glycerol 3-phosphate to form 1-acyl-sn-glycerol 3-phosphate (lysophosphatidic acid or LPA). The next three steps are localized to the endoplasmic reticulum membrane. The enzyme 1-acyl-sn-glycerol-3-phosphate acyltransferase converts LPA into phosphatidic acid (1,2-diacyl-sn-glycerol 3-phosphate) by esterifying an acyl-group to the sn-2 position of the glycerol backbone. Next, magnesium-dependent phosphatidate phosphatase catalyzes the conversion of phosphatidic acid into diacylglycerol. Last, the enzyme diacylglycerol O-acyltransferase synthesizes triacylglycerol from diacylglycerol and a fatty acyl-CoA.

Reactions among these elements
1. Dihydroxyacetone phosphate + NADH => Glycerol 3-phosphate + NAD; enzyme: Glycerol-3-phosphate dehydrogenase [NAD(+)], cytoplasmic
2. Eicosanoyl-CoA + Glycerol 3-phosphate => Coenzyme A + LysoPA(20:0/0:0); enzyme: Glycerol-3-phosphate acyltransferase (Gpat2)
3. LysoPA(20:0/0:0) + Linoleoyl-CoA => Coenzyme A + PA(20:0/18:2(9Z,12Z)); enzyme: 1-Acyl-sn-glycerol-3-phosphate acyltransferase
4. PA(20:0/18:2(9Z,12Z)) + Water => DG(20:0/18:2(9Z,12Z)/0:0) + Phosphate; enzyme: Phosphatidate phosphatase
5. DG(20:0/18:2(9Z,12Z)/0:0) + Palmitoleyl-CoA => TG(20:0/18:2(9Z,12Z)/16:1(9Z)) + Coenzyme A; enzyme: Diacylglycerol O-acyltransferase

Proteins
Glycerol-3-phosphate dehydrogenase [NAD(+)], cytoplasmic (Gpd1, Q5I0F4)

Metabolites
Coenzyme A; DG(20:0/18:2(9Z,12Z)/0:0); Dihydroxyacetone phosphate; Eicosanoyl-CoA; Glycerol 3-phosphate; Hydrogen Ion; Linoleoyl-CoA; LysoPA(20:0/0:0); NAD; NADH; PA(20:0/18:2(9Z,12Z)); Palmitoleyl-CoA; Phosphate; TG(20:0/18:2(9Z,12Z)/16:1(9Z)); Water